A KEGG organism pathway
Organism: Treponema pallidum subsp. pertenue CDC2 (Prokaryotes > Bacteria > Spirochaetota > Treponema)
Derived from the reference map by orthology, which does not show that the pathway is active here.

Reactions:
- Biotin => Biotinyl-5'-AMP. ATP + Biotin <=> Diphosphate + Biotinyl-5'-AMP (R01074, EC 6.3.4.15). Catalysed by BirA family transcriptional regulator, biotin operon repressor / biotin---[acetyl-CoA-carboxylase] ligase: birA (TPECDC2_0357).
- Biotinyl-5'-AMP => Holo-[carboxylase]. Biotinyl-5'-AMP + Apo-[carboxylase] <=> AMP + Holo-[carboxylase] (R05145, EC 6.3.4.15). Catalysed by BirA family transcriptional regulator, biotin operon repressor / biotin---[acetyl-CoA-carboxylase] ligase: birA.

Name of this pathway: Biotin metabolism - Treponema pallidum subsp. pertenue CDC2
KEGG pathway tpc00780
Class: Metabolism > Metabolism of cofactors and vitamins

Biotin (vitamin H or vitamin B7) is the essential cofactor of biotin-dependent carboxylases, such as pyruvate carboxylase and acetyl-CoA carboxylase. Mammals cannot synthesize biotin, while in bacteria, fungi, and plants it is synthesized from pimelate thioester through different pathways. In E. coli and many organisms, pimelate thioester is derived from malonyl-ACP. The pathway starts with the methylation to malonyl-ACP methyl ester, followed by the fatty acid chain elongation cycle to form pimeloyl-ACP methyl ester, which is then demethylated to form pimeloyl-ACP. Pimeloyl-ACP is converted to biotin through the final four steps in the biotin bicyclic ring assembly, which are conserved among biotin-producing organisms. In B. subtilis, biotin is derived from pimeloyl-ACP formed by oxidative cleavage of long-chain acyl-ACPs. Some bacteria synthesize biotin from pimeloyl-CoA derived from pimelate. Biotin is covalently attached to biotin-dependent carboxylase by biotin protein ligase, also known as holocarboxylase synthase in mammals, to form an active holocarboxylase. After degradation of the biotinylated carboxylase into biocytin, it is further degraded by biotinidase to release free biotin, which is recycled in holocarboxylase synthesis. Biotin is catabolized by beta-oxidation of the valeric acid side chain or oxidation of sulfur in the heterocyclic ring.
